One subsystem of Gut microbiome atlas model msp_0125, a genome-scale metabolic model of Firmicutes bacterium CAG:24 / [Clostridium] sp. 2789STDY5834869 & 2789STDY5834922 (metagenomic species pangenome msp_0125): 7 reactions.
The model file names no subsystems; reactions are grouped by the subsystem or pathway that their identifiers have in BiGG, VMH, KEGG or MetaCyc, so a group may be only a fragment of its pathway.

- NADPH + O2 + H+ + 4-Hydroxybenzoate → H2O + NADP + Protocatechuate in the cytosol. 4-hydroxybenzoate,NADH:oxygen oxidoreductase (3-hydroxylating) (EC 1.14.13.2, 1.14.13.33), no gene assigned.
- O2 + Protocatechuate → 2 H+ + 3-Carboxy-cis,cis-muconate in the cytosol. Protocatechuate:oxygen 3,4-oxidoreductase (decyclizing) (EC 1.13.11.3), no gene assigned.
- 4-Carboxymuconolactone ⇌ H+ + 3-Carboxy-cis,cis-muconate in the cytosol. 2-Carboxy-2,5-dihydro-5-oxofuran-2-acetate lyase (decyclizing) (EC 5.5.1.2), no gene assigned.
- NADPH + H+ + Acetoacetyl-CoA → NADP + (S)-3-Hydroxybutyryl-CoA in the cytosol. (S)-3-Hydroxybutanoyl-CoA:NADP+ oxidoreductase (EC 1.1.1.157), no gene assigned.
- H+ + 4-Carboxymuconolactone ⇌ CO2 + 3-oxoadipate-enol-lactone in the cytosol. 4-Carboxymuconolactone carboxy-lyase (EC 4.1.1.44), no gene assigned.
- H2O + 3-oxoadipate-enol-lactone → H+ + 3-Oxoadipate in the cytosol. 4-Carboxymethylbut-3-en-4-olide enol-lactonohydrolase (EC 3.1.1.24), no gene assigned.
- Succinyl-CoA + 3-Oxoadipate ⇌ Succinate + 3-Oxoadipyl-CoA in the cytosol. Succinyl-CoA:3-oxoadipate CoA-transferase (EC 2.8.3.6), no gene assigned.

Subsystem: Benzoate degradation